One subsystem of 40091.23 (emmamglass/PATHGENN), a genome-scale metabolic model of Helcococcus kunzii: 7 reactions and 10 genes.
The model file names no subsystems; reactions are grouped by the subsystem or pathway that their identifiers have in BiGG, VMH, KEGG or MetaCyc, so a group may be only a fragment of its pathway.
The model names genes by KEGG entries, such as cml:BN424_2072. These are probably homologs, not this organism's own genes.

reaction | equation | compartment | EC | gene rule | PMID
Acetaldehyde Dehydrogenase (Acetylating) | Acetaldehyde + NAD + CoA <=> NADH + Acetyl-CoA + H+ | cytosol | 1.2.1.10 | cml:BN424_2072 | -
N-Benzoylglycine amidohydrolase | Hippurate + H2O <=> Glycine + Benzoate | cytosol | 3.5.1.32 | labr:CHH27_11935 | -
2-phenylacetamide amidohydrolase | 2-Phenylacetamide + H2O + H+ <=> NH3 + PACT | cytosol | 3.5.1.4 | vei:Veis_0353 or lagg:B0E33_10030 | -
Phenylacetate-Coa Ligase | PACT + ATP + CoA => AMP + Phenylacetyl-CoA + PPi + 2 H+ | cytosol | 6.2.1.30 | dwd:DSCW_47150 or dov:DSCO28_35770 or dba:Dbac_1405 | -
R09840 | H2O + Phenylacetyl-CoA => 2-phenylacetate + CoA + H+ | cytosol | 3.1.2.- | aarg:Aargi30884_27200 | -
Caffeoyl-CoA O-methyltransferase | Caffeoyl-CoA + S-Adenosyl-L-methionine <=> Feruloyl-CoA + S-Adenosyl-homocysteine + H+ | cytosol | 2.1.1.104 | bce:BC4378 | -
Phenylalanine Transaminase | L-Glutamate + Phenylpyruvate <=> 2-Oxoglutarate + L-Phenylalanine | cytosol | 2.6.1.1, 2.6.1.5, 2.6.1.57 | mdv:C5Q96_00430 | -

Genes: dwd:DSCW_47150, dov:DSCO28_35770, dba:Dbac_1405, cml:BN424_2072, labr:CHH27_11935, vei:Veis_0353, lagg:B0E33_10030, aarg:Aargi30884_27200, bce:BC4378, mdv:C5Q96_00430

Subsystem: Phenylalanine metabolism